One subsystem of ptrich_4.1_plastid_Thylakoid_Reconstruction_ComplexFix_070224 (samseaver/RNASeq_Enzyme_Abundance), a genome-scale metabolic model of an organism or community that the file does not name: 5 reactions and 8 genes.
The model file names no subsystems; reactions are grouped by the subsystem or pathway that their identifiers have in BiGG, VMH, KEGG or MetaCyc, so a group may be only a fragment of its pathway.

1. NAD+ phosphohydrolase, EC 3.6.1.22, 3.6.1.9
   H2O + NAD → AMP + Nicotinamide ribonucleotide + 2 H+  (d0)
   Genes: Potri.018G070400 or Potri.006G154200

2. ATP:NAD+ 2'-phosphotransferase, EC 2.7.1.23
   ATP + NAD ⇌ NADP + ADP + H+  (d0)
   Genes: Potri.002G078700 or Potri.005G182600

3. L-aspartate oxidase, EC 1.4.3.16
   O2 + L-Aspartate → Iminoaspartate + H2O2  (d0)
   Genes: Potri.001G348600

4. quinolinate synthase, EC 2.5.1.72
   Glycerone-phosphate + Iminoaspartate → 2 H2O + Phosphate + H+ + Quinolinate  (d0)
   Genes: Potri.015G085300

5. Nicotinate-nucleotide:pyrophosphate phosphoribosyltransferase, EC 2.4.2.19
   Quinolinate + H+ + PRPP → Nicotinate ribonucleotide + CO2 + PPi  (d0)
   Genes: Potri.008G128900 or Potri.010G113500

Genes: Potri.018G070400, Potri.006G154200, Potri.002G078700, Potri.005G182600, Potri.001G348600, Potri.008G128900, Potri.010G113500, Potri.015G085300

Subsystem: Nicotinate and nicotinamide metabolism